phospholipid biosynthesis CL(16:1(9Z)/17:0cycw7c/19:0cycv8c/17:0cycw7c)

Organism: Pseudomonas aeruginosa PAO1
Source: PAMDB

Proteins:
Glycerol-3-phosphate acyltransferase (plsB, PA3673); Phosphatidylserine decarboxylase proenzyme (psd, PA4957)

Metabolites:
Coenzyme A; Phosphate; Dihydroxyacetone phosphate; L-Serine; Carbon dioxide; Water; NADP; NADPH; Pyrophosphate; Hydrogen Ion; Cytidine triphosphate; Cytidine monophosphate; Glycerol 3-phosphate; PGP(18:0/18:0); Stearoyl-CoA; Ethanolamine